AGORA2 Streptococcus mitis bv 2 str F0392: Glutamate metabolism
Organism: Streptococcus mitis bv 2 str F0392
8 reactions and 12 genes.

1. D-Glutamate hydro-lyase (cyclizing)
   D-Glutamate <=> 5-Oxo-D-proline + H2O  (cytosol)
   Genes: WP_000686440.1 or HMPREF9178_RS04880

2. glutamate racemase, EC 5.1.1.3
   D-Glutamate <=> L-glutamate  (cytosol)
   Genes: 768726.4.1529.peg

3. L-Alanine Transaminase, EC 2.6.1.2
   2-Oxoglutarate + L-alanine <=> L-glutamate + Pyruvate  (cytosol)
   Genes: 768726.4.1441.peg

4. ATP:L-glutamate 1-phosphotransferase
   ATP + L-glutamate + H+ <=> ADP + L-Glutamyl 1-phosphate  (cytosol)
   Genes: WP_001083801.1 or WP_001096774.1 or HMPREF9178_RS10305

5. Glutamine Synthetase, EC 6.3.1.2
   ATP + L-glutamate + Ammonium => ADP + L-glutamine + H+ + phosphate  (cytosol)
   Genes: 768726.4.1549_18.peg

6. L-Glutamate:NADP+ oxidoreductase (transaminating), EC 1.4.1.13
   2 L-glutamate + NADP+ <=> 2-Oxoglutarate + L-glutamine + H+ + NADPH  (cytosol)
   Genes: HMPREF9178_RS05185 and unknown gene

7. glutamate dehydrogenase (NADP), EC 1.4.1.4
   L-glutamate + H2O + NADP+ <=> 2-Oxoglutarate + H+ + NADPH + Ammonium  (cytosol)
   Genes: 768726.4.480_8.peg

8. Glutamate Decarboxylase, EC 4.1.1.15
   L-glutamate + H+ => 4-Aminobutanoate + CO2  (cytosol)
   Genes: WP_000732154.1 or HMPREF9178_RS03690